AMINOSUGAR METABOLISM in an organism or community that the file does not name
Subsystem of reduced_model_S26 (LewisLabUCSD/iCHO3K), a genome-scale metabolic model of an organism or community that the file does not name. It holds 25 reactions and 26 genes.

1. Transport reaction
   chitobiose [extracellular space] → chitobiose [lysosome]

2. beta-N-acetylhexosaminidase, EC 3.2.1.52
   chitobiose + h2o → 2 n-acetyl-d-glucosamine  (lysosome)
   Genes: (Hexa and LOC100756663) or (Hexa and LOC100766960) or (Hexa and LOC100756951)

3. N-acetylgalactosamine kinase, EC 2.7.1.157, 2.7.1.162
   atp c10h12n5o13p3 + n-acetyl-d-galactosamine → H+ + adp c10h12n5o10p2 + n-acetyl-d-galactosamine 1-phosphate  (cytosol)
   Genes: Galk2

4. UDP-N-acetylgalactosamine diphosphorylase, EC 2.7.7.83
   H+ + Uridine 5'-triphosphate + n-acetyl-d-galactosamine 1-phosphate → diphosphate + udp-n-acetyl-d-galactosamine  (cytosol)
   Genes: Uap1 or Uap1l1

5. UDP-N-acetylglucosamine 4-epimerase, EC 5.1.3.2, 5.1.3.7
   udp-n-acetyl-d-glucosamine ⇌ udp-n-acetyl-d-galactosamine  (cytosol)
   Genes: Gale or LOC100759306

6. N-acetylgalactosamine kinase (ITP)
   itp c10h11n4o14p3 + n-acetyl-d-galactosamine → H+ + idp c10h11n4o11p2 + n-acetyl-d-galactosamine 1-phosphate  (cytosol)
   Genes: Galk2

7. N-acetylglucosamine kinase, EC 2.7.1.59
   atp c10h12n5o13p3 + n-acetyl-d-glucosamine → H+ + adp c10h12n5o10p2 + n-acetyl-d-glucosamine 6-phosphate  (cytosol)
   Genes: Nagk

8. phosphoacetylglucosamine mutase, EC 5.4.2.3
   n-acetyl-d-glucosamine 6-phosphate ⇌ n-acetyl-d-glucosamine 1-phosphate  (cytosol)
   Genes: Pgm3

9. UDP-N-acetylglucosamine diphosphorylase, EC 2.7.7.23
   H+ + Uridine 5'-triphosphate + n-acetyl-d-glucosamine 1-phosphate → diphosphate + udp-n-acetyl-d-glucosamine  (cytosol)
   Genes: Uap1 or Uap1l1

10. UDP-N-acetyl-D-glucosamine 2-epimerase (Hydrolysis)
   h2o + udp-n-acetyl-d-glucosamine → H+ + udp c9h11n2o12p2 + n-acetyl-d-mannosamine  (cytosol)
   Genes: Gne

11. N-acetyl-D-mannosamine kinase, EC 2.7.1.60
   atp c10h12n5o13p3 + n-acetyl-d-mannosamine → H+ + adp c10h12n5o10p2 + n-acetyl-d-mannosamine 6-phosphate  (cytosol)
   Genes: Gne or Nagk

12. N-Acetylneuraminate 9-phosphate pyruvate-lyase (pyruvate-phosphorylating), EC 2.5.1.57
   h2o + phosphoenolpyruvate + n-acetyl-d-mannosamine 6-phosphate → phosphate + n-acetylneuraminate 9-phosphate  (cytosol)
   Genes: Nans

13. N-Acetylneuraminate 9-phosphate phosphohydrolase, EC 3.1.3.29
   h2o + n-acetylneuraminate 9-phosphate → phosphate + n-acetylneuraminate  (cytosol)
   Genes: Nanp

14. CMP sialic acid synthase
   ctp c9h12n3o14p3 + n-acetylneuraminate → diphosphate + cmp-n-acetylneuraminate  (cytosol)
   Genes: Cmas

15. N-acetylglucosamine-6-phosphate deacetylase, EC 3.5.1.25
   h2o + n-acetyl-d-glucosamine 6-phosphate → acetate + d-glucosamine 6-phosphate  (cytosol)
   Genes: Amdhd2

16. N-acetylglucosamine-6-phosphate synthase
   acetyl-coa + d-glucosamine 6-phosphate → H+ + CoA + n-acetyl-d-glucosamine 6-phosphate  (cytosol)
   Genes: Gnpnat1

17. glucosamine-6-phosphate deaminase, EC 3.5.99.6
   h2o + d-glucosamine 6-phosphate → ammonium + d-fructose 6-phosphate  (cytosol)
   Genes: Gnpda2 or Gnpda1

18. N-Acetylneuraminate 9-phosphate pyruvate-lyase (pyruvate-phosphorylating)
   h2o + phosphoenolpyruvate + d-mannose 6-phosphate → phosphate + 2-keto-3-deoxy-d-glycero-d-galactononic acid 9-phosphate  (cytosol)
   Genes: Nans

19. 2-keto-3deoxy-D-glycero-D-galactononic acid phosphohydrolase
   h2o + 2-keto-3-deoxy-d-glycero-d-galactononic acid 9-phosphate → phosphate + 2-keto-3-deoxy-d-glycero-d-galactononic acid  (cytosol)

20. CMP sialic acid synthase, nuclear, EC 2.7.7.43
   n-acetylneuraminate + ctp c9h12n3o14p3 → diphosphate + cmp-n-acetylneuraminate  (nucleus)
   Genes: Cmas

21. hexokinase (D-glucosamine:ATP), EC 2.7.1.1, 2.7.1.8
   atp c10h12n5o13p3 + d-glucosamine → H+ + adp c10h12n5o10p2 + d-glucosamine 6-phosphate  (cytosol)
   Genes: Gck or Hk1 or Hk2 or Hk3 or Hkdc1

22. UDP-D-Glucuronate Carboxy-Lyase (UDP-D-Xylose-Forming)
   H+ + udp-d-glucuronate → co2 + udp-d-xylose  (endoplasmic reticulum)
   Genes: Uxs1

23. Glycolysis / Glyconeogenesis EC:2.7.1.1
   itp c10h11n4o14p3 + d-glucosamine → H+ + idp c10h11n4o11p2 + d-glucosamine 6-phosphate  (cytosol)
   Genes: Hk1 or Hk2 or Hk3

24. Glycolysis / Glyconeogenesis EC:2.7.1.1
   datp c10h12n5o12p3 + d-glucosamine → H+ + dadp c10h12n5o9p2 + d-glucosamine 6-phosphate  (cytosol)
   Genes: Hk1 or Hk2 or Hk3

25. GDP-L-fucose:NADP+ 4-oxidoreductase (3,5-epimerizing) Fructose and mannose metabolism EC:1.1.1.271
   H+ + NADH + gdp-4-dehydro-6-deoxy-d-mannose → NAD+ + gdp-l-fucose  (cytosol)
   Genes: Gfus

Genes: Hexa, LOC100756663, LOC100766960, LOC100756951, Galk2, Gnpnat1, Nagk, Pgm3, Nans, Nanp, Amdhd2, Gne, Cmas, Gnpda2, Gnpda1, Gck, Hk1, Hk2, Hk3, Hkdc1, Uxs1, Gfus, Gale, LOC100759306, Uap1, Uap1l1